Inositol phosphate metabolism - Wolbachia endosymbiont of Drosophila santomea
KEGG pathway wer00562
Organism: Wolbachia endosymbiont of Drosophila santomea (Prokaryotes > Bacteria > Alphaproteobacteria > Wolbachia)
Derived from the reference map by orthology, which does not show that the pathway is active here.
Only part of this genome's gene assignments is listed here.
Class: Metabolism > Carbohydrate metabolism

## Reactions
- 1D-myo-Inositol 3-phosphate => myo-Inositol. 1D-myo-Inositol 3-phosphate + H2O <=> myo-Inositol + Orthophosphate (R01187, EC 3.1.3.25). Catalysed by myo-inositol-1(or 4)-monophosphatase: wSan_12030.
- Inositol 1-phosphate => myo-Inositol. Inositol 1-phosphate + H2O <=> myo-Inositol + Orthophosphate (R01185, EC 3.1.3.25). Catalysed by myo-inositol-1(or 4)-monophosphatase: wSan_12030.
- Glycerone phosphate => D-Glyceraldehyde 3-phosphate. D-Glyceraldehyde 3-phosphate <=> Glycerone phosphate (R01015, EC 5.3.1.1). Catalysed by triosephosphate isomerase (TIM): tpiA (wSan_00770).
- myo-Inositol 4-phosphate => myo-Inositol. myo-Inositol 4-phosphate + H2O <=> myo-Inositol + Orthophosphate (R01186, EC 3.1.3.25). Catalysed by myo-inositol-1(or 4)-monophosphatase: wSan_12030.
